Pathway: Mycolic acid biosynthesis - Chlamydia trachomatis L2c
KEGG pathway cto00074
Organism: Chlamydia trachomatis L2c (Prokaryotes > Bacteria > Chlamydiota > Chlamydia)
The steps and any description are KEGG's general ones. This genome's genes are matched to them by orthology.
Class: Metabolism > Lipid metabolism

[Reactions]
- Malonyl-CoA + Acyl-carrier protein => Malonyl-[acyl-carrier protein]. Malonyl-CoA + Acyl-carrier protein <=> CoA + Malonyl-[acyl-carrier protein] (R01626, EC 2.3.1.39). Catalysed by [acyl-carrier-protein] S-malonyltransferase: fabD (CTL2C_525).
- Apo-[acyl-carrier protein] => Acyl-carrier protein. CoA + Apo-[acyl-carrier protein] <=> Adenosine 3',5'-bisphosphate + Acyl-carrier protein (R01625, EC 2.7.8.7). Catalysed by holo-[acyl-carrier protein] synthase: CTL2C_734.

[Other genes on the map]
- acpP (CTL2C_516): acyl carrier protein [K02078]
